Benzoate degradation in Klebsiella pneumoniae subsp pneumoniae KPNIH17
Subsystem of AGORA2 Klebsiella pneumoniae subsp pneumoniae KPNIH17, a genome-scale metabolic model of Klebsiella pneumoniae subsp pneumoniae KPNIH17, version 2.01. It holds 19 reactions and 27 genes.
Reactions are grouped by the subsystem they have in other AGORA2 strains.

1. 2-Oxo-2,5-dihydrofuran-5-acetate delta3-delat2-isomerase (25K5O2AI), EC 5.3.3.4
   Muconolactone <=> 5-Oxo-4,5-dihydrofuran-2-acetate  (cytoplasm)
   Genes: KPNIH17_RS12845

2. 3-oxoadipate enol-lactone hydrolase (OXOAEL), EC 3.1.1.24
   5-Oxo-4,5-dihydrofuran-2-acetate + H2O => 3-Oxoadipate + H+  (cytoplasm)
   Genes: KPNIH17_RS14810

3. 4-oxalocrotonate tautomerase (2HMCOXT), EC 5.3.2.6
   2-Hydroxymuconate <=> 4-Oxalocrotonate  (cytoplasm)
   Genes: KPNIH17_RS16470

4. protocatechuate 3,4-dioxygenase (34DCCBR), EC 1.13.11.3
   Protocatechuate + O2 => 3-Carboxy-cis,cis-muconate + 2 H+  (cytoplasm)
   Genes: KPNIH17_RS13225 or KPNIH17_RS13220

5. 2-Carboxy-2,5-dihydro-5-oxofuran-2-acetate lyase (decyclizing) (PCAB), EC 5.5.1.2
   2-Carboxy-2,5-dihydro-5-oxofuran-2-acetate <=> 3-Carboxy-cis,cis-muconate + H+  (cytoplasm)
   Genes: KPNIH17_RS14815 or WP_004151557.1

6. benzoate 1,2-dioxygenase (BZ12DOX), EC 1.14.12.10
   benzoate + H+ + NADH + O2 => cis-1,2-dihydroxycyclohexa-3,5-diene-1-carboxylate + NAD+  (cytoplasm)
   Genes: KPNIH17_RS12830 or KPNIH17_RS12835 or WP_004151769.1

7. 1,2-dihydrodihydroxybenzoate dehydrogenase (BZDIOLDH), EC 1.3.1.25
   cis-1,2-dihydroxycyclohexa-3,5-diene-1-carboxylate + NAD+ => Catechol + CO2 + H+ + NADH  (cytoplasm)
   Genes: KPNIH17_RS12820 or WP_002893888.1

8. catechol 1,2-dioxygenase (CATDOX), EC 1.13.11.1
   Catechol + O2 => cis,cis-Muconate + H+  (cytoplasm)
   Genes: WP_002906469.1 or KPNIH17_RS12840 or KPNIH17_RS12840 or WP_002906469.1

9. muconate cycloisomerase (MUCCYCI), EC 5.5.1.1
   cis,cis-Muconate + H+ <=> mucolactone  (cytoplasm)
   Genes: WP_004151233.1 or KPNIH17_RS12850

10. Benzoate 1,2-dioxygenase, NADP (BZ12DOXy), EC 1.14.12.10
   benzoate + H+ + NADPH + O2 => cis-1,2-dihydroxycyclohexa-3,5-diene-1-carboxylate + NADP+  (cytoplasm)
   Genes: KPNIH17_RS12830 or KPNIH17_RS12835 or WP_004151769.1

11. benzoate 1,2-dioxygenase (BZDOG)
   H+ + NADH + O2 + Toluate => cis-1,2-Dihydroxy-4-methylcyclohexa-3,5-diene-1-carboxylate + NAD+  (cytoplasm)
   Genes: KPNIH17_RS06185

12. benzoylformate carboxy-lyase (BZLFCL)
   Benzoylformate + H+ <=> Benzaldehyde + CO2  (cytoplasm)
   Genes: KPNIH17_RS07420 or KPNIH17_RS06195

13. benzoate,NADH:oxygen oxidoreductase (1,2-hydroxylating) (BZOR)
   benzoate + H+ + NADH + O2 => 1,2-Dihydroxycyclohexa-3,5-diene-1-carboxylate + NAD+  (cytoplasm)
   Genes: WP_004151769.1

14. benzoate 1,2-dioxygenase (BZT12DOG)
   H+ + m-toluate + NADH + O2 => 1,6-Dihydroxy-5-methylcyclohexa-2,4-dienecarboxylate + NAD+  (cytoplasm)
   Genes: KPNIH17_RS06185

15. 4-Carboxy-2-hydroxymuconate semialdehyde Hydrolase (CHMSAH)
   4-Carboxy-2-hydroxymuconate semialdehyde + H2O <=> 4-Carboxy-2-oxo-4-pentenoate + Formate + H+  (cytoplasm)
   Genes: KPNIH17_RS19590

16. 4-carboxymuconolactone decarboxylase (CMLDC), EC 4.1.1.44
   2-Carboxy-2,5-dihydro-5-oxofuran-2-acetate + H+ => 5-Oxo-4,5-dihydrofuran-2-acetate + CO2  (cytoplasm)
   Genes: WP_002882947.1 or KPNIH17_RS14290 or WP_004143067.1 or KPNIH17_RS08285 or WP_002916291.1 or KPNIH17_RS14805 or KPNIH17_RS17980

17. catechol:oxygen 1,2-oxidoreductase (CTCHLOOR)
   3-Chlorocatechol + O2 <=> 2-Chloro-cis,cis-muconate + 2 H+  (cytoplasm)
   Genes: KPNIH17_RS12840 or WP_002906469.1

18. catechol:oxygen 1,2-oxidoreductase (CTCHLOR)
   O2 + 3,4,6-Trichlorocatechol <=> 2 H+ + 2,3,5-Trichloro-cis,cis-muconate  (cytoplasm)
   Genes: WP_002906469.1 or KPNIH17_RS12840

19. catechol 1,2-dioxygenase (CTCLDO)
   4-Chlorocatechol + O2 <=> 3-Chloro-cis,cis-muconate + 2 H+  (cytoplasm)
   Genes: KPNIH17_RS12840 or WP_002906469.1

Genes: KPNIH17_RS12845, KPNIH17_RS16470, KPNIH17_RS13225, KPNIH17_RS13220, KPNIH17_RS12830, KPNIH17_RS12835, WP_004151769.1, KPNIH17_RS12820, WP_002893888.1, KPNIH17_RS06185, KPNIH17_RS07420, KPNIH17_RS06195, WP_002906469.1, KPNIH17_RS12840, KPNIH17_RS19590, WP_002882947.1, KPNIH17_RS14290, WP_004143067.1, KPNIH17_RS08285, WP_002916291.1, KPNIH17_RS14805, KPNIH17_RS17980, WP_004151233.1, KPNIH17_RS12850, KPNIH17_RS14810, KPNIH17_RS14815, WP_004151557.1